Abditibacteriota (hariszaf/metabolic_toy_model): Ubiquinone and other terpenoid-quinone biosynthesis
Organism: an organism or community that the file does not name
4 reactions and 5 genes.
The model file names no subsystems; reactions are grouped by the subsystem or pathway that their identifiers have in BiGG, VMH, KEGG or MetaCyc, so a group may be only a fragment of its pathway.

1. rxn03397_c0, EC 2.1.1.201
   S-Adenosyl-L-methionine + 2-Octaprenyl-6-methoxy-1,4-benzoquinone → S-Adenosyl-homocysteine + H+ + 2-Octaprenyl-3-methyl-6-methoxy-1,4-benzoquinone  (cytosol)
   Genes: ENSB:P4SZzrfZilDH5Il

2. L-Tyrosine:2-oxoglutarate aminotransferase, EC 2.6.1.1, 2.6.1.5, 2.6.1.57
   2-Oxoglutarate + L-Tyrosine ⇌ L-Glutamate + p-hydroxyphenylpyruvate  (cytosol)
   Genes: ENSB:zw_bJ_BNJLOG257 or ENSB:LOIjn5xq9CIF5y-

3. dehypoxanthine futalosine:S-adenosyl-L-methionine oxidoreductase (cyclizing), EC 1.21.98.1, 1.21.99.2
   S-Adenosyl-L-methionine + Dehypoxanthine futalosine ⇌ L-Methionine + H+ + 5'-Deoxyadenosine + Cyclic de-hypoxanthine futalosine  (cytosol)
   Genes: ENSB:V4aJcWLXbK67Poa

4. S-adenosyl-L-methionine:3-[(1-carboxyvinyl)-oxy]benzoate adenosyltransferase (bicarbonate-hydrolysing, 6-amino-6-deoxyfutalosine-forming), EC 2.5.1.120
   H2O + S-Adenosyl-L-methionine + 3-[(1-Carboxyethenyl)oxy]benzoic acid ⇌ L-Methionine + H+ + H2CO3 + 3-{3-[(2R,3S,4R,5R)-5-(6-amino-9H-purin-9-yl)-3,4-dihydroxytetrahydrofuran-2-yl]propanoyl}benzoate  (cytosol)
   Genes: ENSB:QLo62NJyiw-8lRK

Genes: ENSB:P4SZzrfZilDH5Il, ENSB:zw_bJ_BNJLOG257, ENSB:LOIjn5xq9CIF5y-, ENSB:V4aJcWLXbK67Poa, ENSB:QLo62NJyiw-8lRK